Cardiolipin Biosynthesis CL(14:1(9Z)/15:0/15:1(11Z)/18:1(9Z)) (SMP0009873, PW010731)

Organism: Saccharomyces cerevisiae
Category: Metabolic

Description:
The biosynthesis of cardiolipin (CL) begins in the endoplasmic reticulum. Glycerone phosphate interacts with an NADPH resulting in the release of NADP and glycerol 3-phosphate. Glycerol 3-phosphate reacts with glycerol-3-phosphate O-acyltransferase resulting in the release of 1-acyl-sn-glycerol 3-phosphate (lysophosphatidic acid or LysoPA). The resulting compound reacts with an acyl-CoA via lysophosphatidate acyltransferase, resulting in the release of a phosphatidic acid (PA or 1,2-diacyl-sn-glycerol 3-phosphate). Phosphatidic acid is transported to the mitochondrial outer membrane. Once in, it gets transported into the mitochondrial inner membrane. The phosphatidic acid reacts with cytidine triphosphate through a phosphatidate cytidyltransferase resulting in the release of a CDP-diacylglycerol (CDP-DG). The resulting compound reacts with a glycerol 3-phosphate through a CDP-diacylglycerol-glycerol-3-phosphate 3-phosphatidyltransferase resulting in the release of cytidine monophosphate and phosphatidylglycerophosphate (PGP). PGP reacts with phosphatidylglycerophosphatase GEP4 resulting in the release of phosphatidylglycerol (PG). PG reacts with a CDP-DG through a cardiolipin synthase resulting in the release of CL and cytidine monophosphate. Cardiolipin remodelling begins with the removal of an acyl chain to form 1-monolysocardiolipin (1-MLCL) via the lipase Cld1p. This is followed by the enzyme Taz1p transferring an acyl chain from a phospholipid (e.g. phosphatidylcholine) to reform cardiolipin.

Proteins:
Glycerol-3-phosphate O-acyltransferase 2 (GPT2, P36148); Glycerol-3-phosphate O-acyltransferase 1 (SCT1, P32784); acyl-CoA:lyso-phospholipid acyltransferase (ALE1, Q08548); Probable 1-acyl-sn-glycerol-3-phosphate acyltransferase (SLC1, P33333); Lipase 4 (TGL4, P36165); Lysophosphatidic acid:oleoyl-CoA acyltransferase 1 (LOA1, Q06508); Lipase 5 (TGL5, Q12043); CDP-diacylglycerol--glycerol-3-phosphate 3-phosphatidyltransferase (PGS1, P25578); Phosphatidate cytidylyltransferase, mitochondrial (TAM41, P53230); Phosphatidylglycerophosphatase GEP4, mitochondrial (GEP4, P38812); Protein UPS1, mitochondrial (UPS1, Q05776); Mitochondrial distribution and morphology protein 34 (MDM34, P53083); Phosphatidate cytidylyltransferase (CDS1, P38221); Mitochondrial distribution and morphology protein 35 (MDM35, O60200); Maintenance of mitochondrial morphology protein 1 (MMM1, P41800); Mitochondrial distribution and morphology protein 10 (MDM10, P18409); Mitochondrial distribution and morphology protein 12 (MDM12, Q92328); Cardiolipin synthase (CMP-forming) (CRD1, Q07560); lipase Cldp1 (CENPK1137D_3078, N1P9W4); transacylase Taz1p (CENPK1137D_1833, N1NWI7)

Metabolites:
(2E)-Hexadecenoyl-CoA; 1-MLCL(0:0/16:0/16:0/16:0); 1-palmitoylglycerol 3-phosphate; 2-MLCL(16:0/16:0/16:0/0:0); CDP-DG(14:1(9Z)/15:0); CDP-DG(15:1(11Z)/18:1(9Z)); CL(14:1(9Z)/15:0/15:1(11Z)/18:1(9Z)); Coenzyme A; Cytidine monophosphate; Cytidine triphosphate; Glycerol 3-phosphate; Glycerone phosphate; Hydrogen Ion; NADP; NADPH; PA(14:1(9Z)/15:0); PG(16:0/16:0); PGP(16:0/16:0); Palmityl-CoA; Phosphate; Pyrophosphate; Water

Steps:
1. Hydrogen Ion + Glycerone phosphate + NADPH => NADP + Glycerol 3-phosphate
2. (2E)-Hexadecenoyl-CoA + Glycerol 3-phosphate => Coenzyme A + 1-palmitoylglycerol 3-phosphate; catalyst: Glycerol-3-phosphate O-acyltransferase (GPT2, SCT1)
3. Palmityl-CoA + 1-palmitoylglycerol 3-phosphate => Coenzyme A + PA(14:1(9Z)/15:0); catalyst: oleoyl-CoA: lysophosphatidate acyltransferase (LOA1, ALE1, TGL4, SLC1, TGL5)
4. Transport: PA(14:1(9Z)/15:0) [Endoplasmic Reticulum] => PA(14:1(9Z)/15:0) [Mitochondrial Outer Membrane]; transporter: ERMES COMPLEX (MMM1, MDM12, MDM10, MDM34)
5. Transport: PA(14:1(9Z)/15:0) [Mitochondrial Outer Membrane] => PA(14:1(9Z)/15:0) [Inner Membrane]; transporter: Ups1/Mdm35p heterodimer (UPS1, MDM35)
6. Cytidine triphosphate + Hydrogen Ion + PA(14:1(9Z)/15:0) => CDP-DG(14:1(9Z)/15:0) + Pyrophosphate; catalyst: Phosphatidate cytidylyltransferase (CDS1, TAM41); EC 2.7.7.41
7. CDP-DG(14:1(9Z)/15:0) + Glycerol 3-phosphate => Cytidine monophosphate + PGP(16:0/16:0) + Hydrogen Ion; catalyst: CDP-diacylglycerol--glycerol-3-phosphate 3-phosphatidyltransferase (PGS1); EC 2.7.8.5
8. Water + PGP(16:0/16:0) => PG(16:0/16:0) + Phosphate; catalyst: Phosphatidylglycerophosphatase GEP4, mitochondrial (GEP4); EC 3.1.3.27
9. PG(16:0/16:0) + CDP-DG(15:1(11Z)/18:1(9Z)) => Cytidine monophosphate + CL(14:1(9Z)/15:0/15:1(11Z)/18:1(9Z)) + Hydrogen Ion; catalyst: Cardiolipin synthase (CMP-forming) (CRD1); EC 2.7.8.41
10. CL(14:1(9Z)/15:0/15:1(11Z)/18:1(9Z)) => CL(14:1(9Z)/15:0/15:1(11Z)/18:1(9Z)) (the change is not specified)
11. CL(14:1(9Z)/15:0/15:1(11Z)/18:1(9Z)) => 1-MLCL(0:0/16:0/16:0/16:0); catalyst: lipase Cldp1 (CENPK1137D_3078)
12. 1-MLCL(0:0/16:0/16:0/16:0) => 2-MLCL(16:0/16:0/16:0/0:0)
13. 2-MLCL(16:0/16:0/16:0/0:0) => 2-MLCL(16:0/16:0/16:0/0:0) (the change is not specified)
14. 2-MLCL(16:0/16:0/16:0/0:0) => CL(14:1(9Z)/15:0/15:1(11Z)/18:1(9Z)); catalyst: transacylase Taz1p (CENPK1137D_1833)